One subsystem of blankName (QuantitativeBiology/ai-hackathon-humangem), a genome-scale metabolic model of Homo sapiens: 441 reactions and 70 genes (part 2 of 3).

- 3,7,10,13-Hexadecatetraenoyl Coenzyme A → 2,7,10,13-Hexadecatetraenoyl Coenzyme A in the mitochondria. Isomerization (C16:4), Mitochondrial, encoded by ECI1. PMID 15351645.
- CoA + H2O + NAD+ + 2,7,10,13-Hexadecatetraenoyl Coenzyme A → acetyl-CoA + H+ + NADH + 5,8,11-Tetradecatrienoyl Coenzyme A in the mitochondria. Fatty Acid Beta Oxidation (C16:4->C14:3), Mitochondrial, encoded by HADHA and HADHB. PMID 20195903, 20490924, 17143551.
- (7Z,10Z,13Z,16Z)-docosatetraenoyl-CoA + CoA + FAD + H2O + NAD+ → acetyl-CoA + arachidonyl-CoA + FADH2 + H+ + NADH in the mitochondria. Beta Oxidation of Long Chain Fatty Acid (EC 4.2.1.74), encoded by ACADM or ACADS.
- arachidonyl-CoA + 9 CoA + 5 FAD + 9 H2O + 9 NAD+ → 10 acetyl-CoA + 5 FADH2 + 9 H+ + 9 NADH in the mitochondria. Beta Oxidation of Long Chain Fatty Acid (EC 1.3.99.3), encoded by ACADM or ACADS. PMID 2565344, 3035565.
- arachidonyl-CoA + O2 → 2-trans-cis,cis,cis,cis-4,8,11,14-eicosapentaenoyl-CoA + H2O2 in the mitochondria. Acyl Coenzyme A Oxidase (EC 1.3.3.6), encoded by ACOX1. PMID 10407780, 7775433.
- (4Z,7Z,10Z,13Z,16Z,19Z)-docosahexaenoyl-CoA + CoA + H2O + NAD+ → (5Z,8Z,11Z,14Z,17Z)-eicosapentaenoyl-CoA + acetyl-CoA + H+ + NADH in the mitochondria. Beta Oxidation of Long Chain Fatty Acid (EC 4.2.1.74), encoded by (ACADL and ECI1 and ECH1 and DECR1 and HADHA and HADHB) or (ACADL and ECI2 and ECH1 and DECR1 and HADHA and HADHB) or (ACAD9 and ECI1 and ECH1 and DECR1 and HADHA and HADHB) or (ACAD9 and ECI2 and ECH1 and DECR1 and HADHA and HADHB). PMID 2565344, 3035565.
- (5Z,8Z,11Z,14Z,17Z)-eicosapentaenoyl-CoA + CoA + H2O + NAD+ → (6Z,9Z,12Z,15Z)-octadecatetraenoyl-CoA + acetyl-CoA + H+ + NADH in the mitochondria. Beta Oxidation of Fatty Acid (EC 4.2.1.74), encoded by ACADM or ACADS.
- (15Z)-tetracosenoyl-CoA + 3 CoA + 3 FAD + 3 H2O + 3 NAD+ → 3 acetyl-CoA + 3 FADH2 + 3 H+ + 3 NADH + oleoyl-CoA in the peroxisome. Beta Oxidation of Long Chain Fatty Acid (EC 4.2.1.74), encoded by (ACAA1 and HSD17B4 and ACOX1) or (ACAA1 and EHHADH and ACOX1).
- (9Z,12Z,15Z,18Z)-tetracosatetraenoyl-CoA + CoA + FAD + H2O + NAD+ → acetyl-CoA + FADH2 + H+ + NADH + (7Z,10Z,13Z,16Z)-docosatetraenoyl-CoA in the peroxisome. Beta Oxidation of Long Chain Fatty Acid (EC 4.2.1.74), encoded by (ACAA1 and HSD17B4 and ACOX1) or (ACAA1 and EHHADH and ACOX1).
- (9Z,12Z,15Z,18Z,21Z)-tetracosapentaenoyl-CoA + CoA + FAD + H2O + NAD+ → acetyl-CoA + FADH2 + H+ + NADH + (7Z,10Z,13Z,16Z,19Z)-docosapentaenoyl-CoA in the peroxisome. Beta Oxidation of Long Chain Fatty Acid (EC 4.2.1.74), encoded by (ACAA1 and HSD17B4 and ACOX1) or (ACAA1 and EHHADH and ACOX1).
- (6Z,9Z,12Z,15Z,18Z)-tetracosapentaenoyl-CoA + CoA + FAD + H2O + NAD+ → (4Z,7Z,10Z,13Z,16Z)-docosapentaenoyl-CoA + acetyl-CoA + FADH2 + H+ + NADH in the peroxisome. Beta Oxidation of Long Chain Fatty Acid (EC 4.2.1.74), encoded by (ACAA1 and HSD17B4 and ACOX1) or (ACAA1 and EHHADH and ACOX1).
- (4Z,7Z,10Z,13Z,16Z)-docosapentaenoyl-CoA + CoA + FAD + H2O + NAD+ → acetyl-CoA + FADH2 + H+ + NADH + (5Z,8Z,11Z,14Z,17Z)-eicosapentaenoyl-CoA in the peroxisome. Beta Oxidation of Long Chain Fatty Acid (EC 4.2.1.74), encoded by (ACAA1 and HSD17B4 and ACOX1) or (ACAA1 and EHHADH and ACOX1).
- CoA + H2O + NAD+ + (5Z,8Z,11Z,14Z,17Z)-eicosapentaenoyl-CoA → acetyl-CoA + H+ + NADH + (6Z,9Z,12Z,15Z)-octadecatetraenoyl-CoA in the peroxisome. Beta Oxidation of Long Chain Fatty Acid (EC 4.2.1.74), encoded by (ACAA1 and EHHADH and ACOX1) or (ACAA1 and HSD17B4 and ACOX1).
- 5 CoA + FAD + 5 H2O + 5 NAD+ + (6Z,9Z,12Z,15Z)-octadecatetraenoyl-CoA → 5 acetyl-CoA + FADH2 + 5 H+ + 5 NADH + octanoyl-CoA in the peroxisome. Beta Oxidation of Long Chain Fatty Acid (EC 4.2.1.74), encoded by (ACAA1 and HSD17B4 and ACOX1) or (ACAA1 and EHHADH and ACOX1).
- CoA + FAD + H2O + NAD+ + (6Z,9Z,12Z,15Z)-octadecatetraenoyl-CoA → acetyl-CoA + FADH2 + H+ + NADH + 4,7,10,13-Hexadecatetraenoyl Coenzyme A in the peroxisome. Fatty Acid Beta Oxidation (C18:4->C16:4), Peroxisomal, encoded by ACAA1 and EHHADH and HSD17B4 and ACOX1. PMID 20558530.
- FAD + 4,7,10,13-Hexadecatetraenoyl Coenzyme A → FADH2 + 2,4,7,10,13-Hexadecapentaenoyl Coenzyme A in the peroxisome. Fatty Acid Beta Oxidation (C16:4->C16:5), Peroxisomal, encoded by ACOX1. PMID 18536048, 17458872.
- H+ + NADPH + 2,4,7,10,13-Hexadecapentaenoyl Coenzyme A → NADP+ + 3,7,10,13-Hexadecatetraenoyl Coenzyme A in the peroxisome. Fatty Acid Beta Oxidation (C16:5->C16:4), Peroxisomal, encoded by DECR2. PMID 11514237.
- 3,7,10,13-Hexadecatetraenoyl Coenzyme A → 2,7,10,13-Hexadecatetraenoyl Coenzyme A in the peroxisome. Isomerization (C16:4), Peroxisomal, encoded by EHHADH or ECI2. PMID 1495956, 2303409, 10419495, 3582650.
- CoA + H2O + NAD+ + 2,7,10,13-Hexadecatetraenoyl Coenzyme A → acetyl-CoA + H+ + NADH + 5,8,11-Tetradecatrienoyl Coenzyme A in the peroxisome. Fatty Acid Beta Oxidation (C16:4->C14:3), Peroxisomal, encoded by ACAA1 and EHHADH and HSD17B4. PMID 7876265, 20558530.
- CoA + FAD + H2O + NAD+ + 5,8,11-Tetradecatrienoyl Coenzyme A → acetyl-CoA + FADH2 + H+ + NADH + 3,6,9-Dodecatrienoyl Coenzyme A in the peroxisome. Fatty Acid Beta Oxidation (C14:3->C12:3), Peroxisomal, encoded by ACAA1 and EHHADH and HSD17B4 and ACOX1. PMID 20558530.
- 3,6,9-Dodecatrienoyl Coenzyme A → 2,6,9-Dodecatrienoyl Coenzyme A in the peroxisome. Isomerization (C12:3), Peroxisomal, encoded by EHHADH or ECI2. PMID 1495956, 2303409, 10419495, 3582650.
- CoA + H2O + NAD+ + 2,6,9-Dodecatrienoyl Coenzyme A → acetyl-CoA + H+ + NADH + 4,7-Decadienoyl Coenzyme A in the peroxisome. Fatty Acid Beta Oxidation (C12:3->C10:2), Peroxisomal, encoded by ACAA1 and EHHADH and HSD17B4. PMID 20558530, 20064629.
- FAD + 4,7-Decadienoyl Coenzyme A → FADH2 + 2,4,7-Decatrienoyl Coenzyme A in the peroxisome. Fatty Acid Beta Oxidation (C10:2->C10:3), Peroxisomal, encoded by ACOX1. PMID 18536048, 17458872.
- H+ + NADPH + 2,4,7-Decatrienoyl Coenzyme A → NADP+ + 3,7-Decadienoyl Coenzyme A in the peroxisome. Fatty Acid Beta Oxidation (C10:3->C10:2), Peroxisomal, encoded by DECR2. PMID 11514237.
- 3,7-Decadienoyl Coenzyme A → 2,7-Decadienoyl Coenzyme A in the peroxisome. Isomerization (C10:2), Peroxisomal, encoded by EHHADH or ECI2. PMID 1495956, 2303409, 10419495, 3582650.
- CoA + H2O + NAD+ + 2,7-Decadienoyl Coenzyme A → acetyl-CoA + H+ + NADH + 5-Octenoyl Coenzyme A in the peroxisome. Fatty Acid Beta Oxidation (C10:2->C8:1), Peroxisomal, encoded by ACAA1 and EHHADH and HSD17B4. PMID 20558530.
- CoA + FAD + H2O + NAD+ + 5-Octenoyl Coenzyme A → acetyl-CoA + FADH2 + H+ + NADH + 3-Hexenoyl Coenzyme A in the peroxisome. Fatty Acid Beta Oxidation (C8:1->C6:1), Peroxisomal, encoded by ACAA1 and EHHADH and HSD17B4 and ACOX1. PMID 20558530.
- 3-Hexenoyl Coenzyme A → (2E)-hexenoyl-CoA in the peroxisome. Isomerization (C6:1), Peroxisomal, encoded by EHHADH or ECI2. PMID 1495956, 2303409, 10419495, 3582650.
- (2E)-hexenoyl-CoA + CoA + H2O + NAD+ → acetyl-CoA + butyryl-CoA + H+ + NADH in the peroxisome. Fatty Acid Beta Oxidation (C6:1->C4:0), Peroxisomal, encoded by ACAA1 and EHHADH and HSD17B4. PMID 20064629.
- (4Z,7Z,10Z,13Z,16Z)-docosapentaenoyl-CoA + FAD → FADH2 + 2,4,7,10,13,16-Docosahexenoyl Coenzyme A in the peroxisome. Fatty Acid Beta Oxidation (C22:5->C22:6), Peroxisomal, encoded by ACOX1. PMID 18536048, 17458872.
- H+ + NADPH + 2,4,7,10,13,16-Docosahexenoyl Coenzyme A → NADP+ + 3,7,10,13,16-Docosapentenoyl Coenzyme A in the peroxisome. Fatty Acid Beta Oxidation (C22:6->C22:5), Peroxisomal, encoded by DECR2. PMID 11514237.
- 3,7,10,13,16-Docosapentenoyl Coenzyme A → 2,7,10,13,16-Docosapentenoyl Coenzyme A in the peroxisome. Isomerization (C22:5), Peroxisomal, encoded by EHHADH or ECI2. PMID 1495956, 2303409, 10419495, 3582650.
- CoA + H2O + NAD+ + 2,7,10,13,16-Docosapentenoyl Coenzyme A → acetyl-CoA + H+ + NADH + 5,8,11,14-Eicosatetraenoyl Coenzyme A in the peroxisome. Fatty Acid Beta Oxidation (C22:5->C20:4), Peroxisomal, encoded by ACAA1 and EHHADH and HSD17B4. PMID 20064629.
- FAD + 5,8,11,14-Eicosatetraenoyl Coenzyme A → FADH2 + 2,5,8,11,14-Eicosapentaenoyl Coenzyme A in the peroxisome. Fatty Acid Beta Oxidation (C20:4->C20:5), Peroxisomal, encoded by ACOX1. PMID 18536048, 17458872.
- CoA + H2O + NAD+ + 2,5,8,11,14-Eicosapentaenoyl Coenzyme A → acetyl-CoA + H+ + NADH + 3,6,9,12-Octadecatetraenoyl Coenzyme A in the peroxisome. Fatty Acid Beta Oxidation (C20:5->C18:4), Peroxisomal, encoded by ACAA1 and EHHADH and HSD17B4. PMID 20064629.
- 3,6,9,12-Octadecatetraenoyl Coenzyme A → 2,6,9,12-Octadecatetraenoyl Coenzyme A in the peroxisome. Isomerization (C18:4), Peroxisomal, encoded by EHHADH or ECI2. PMID 1495956, 2303409, 10419495, 3582650.
- CoA + H2O + NAD+ + 2,6,9,12-Octadecatetraenoyl Coenzyme A → acetyl-CoA + H+ + NADH + 4,7,10-Hexadecatrienoyl Coenzyme A in the peroxisome. Fatty Acid Beta Oxidation (C18:4->C16:3), Peroxisomal, encoded by ACAA1 and EHHADH and HSD17B4. PMID 20064629.
- FAD + 4,7,10-Hexadecatrienoyl Coenzyme A → FADH2 + 2,4,7,10-Hexadecatetraenoyl Coenzyme A in the peroxisome. Fatty Acid Beta Oxidation (C16:3->C16:4), Peroxisomal, encoded by ACOX1. PMID 18536048, 17458872.
- H+ + NADPH + 2,4,7,10-Hexadecatetraenoyl Coenzyme A → NADP+ + 3,7,10-Hexadecatrienoyl Coenzyme A in the peroxisome. Fatty Acid Beta Oxidation (C16:4->C16:3), Peroxisomal, encoded by DECR2. PMID 11514237.
- 3,7,10-Hexadecatrienoyl Coenzyme A → 2,7,10-Hexadecatrienoyl Coenzyme A in the peroxisome. Isomerization (C16:3), Peroxisomal, encoded by EHHADH or ECI2. PMID 1495956, 2303409, 10419495, 3582650.
- CoA + H2O + NAD+ + 2,7,10-Hexadecatrienoyl Coenzyme A → acetyl-CoA + H+ + NADH + 5,8-Tetradecadienoyl Coenzyme A in the peroxisome. Fatty Acid Beta Oxidation (C16:3->C14:2), Peroxisomal, encoded by ACAA1 and EHHADH and HSD17B4. PMID 20558530.
- CoA + FAD + H2O + NAD+ + 5,8-Tetradecadienoyl Coenzyme A → acetyl-CoA + FADH2 + H+ + NADH + 3,6-Dodecadienoyl Coenzyme A in the peroxisome. Fatty Acid Beta Oxidation (C14:2->C12:2), Peroxisomal, encoded by ACAA1 and EHHADH and HSD17B4 and ACOX1. PMID 20558530.
- 3,6-Dodecadienoyl Coenzyme A → 2,6-Dodecadienoyl Coenzyme A in the peroxisome. Isomerization (C12:2), Peroxisomal, encoded by EHHADH or ECI2. PMID 1495956, 2303409, 10419495, 3582650.
- CoA + H2O + NAD+ + 2,6-Dodecadienoyl Coenzyme A → 4-cis-decenoyl-CoA + acetyl-CoA + H+ + NADH in the peroxisome. Fatty Acid Beta Oxidation (C12:2->C10:1), Peroxisomal, encoded by ACAA1 and EHHADH and HSD17B4. PMID 20558530.
- 4-cis-decenoyl-CoA + FAD → 2-trans-4-cis-decadienoyl-CoA + FADH2 in the peroxisome. MAR02818 (EC 1.3.99.13), encoded by ACOX3 or ACOX1. PMID 10407780, 11356167, 8973539, 18536048, 17458872.
- 2-trans-4-cis-decadienoyl-CoA + H+ + NADPH → NADP+ + trans-3-decenoyl-CoA in the peroxisome. Fatty Acid Beta Oxidation (C10:2->C10:1), Peroxisomal, encoded by DECR2. PMID 11514237.
- (6Z,9Z,12Z,15Z,18Z,21Z)-tetracosahexaenoyl-CoA + CoA + FAD + H2O + NAD+ → (4Z,7Z,10Z,13Z,16Z,19Z)-docosahexaenoyl-CoA + acetyl-CoA + FADH2 + H+ + NADH in the peroxisome. Beta Oxidation of Long Chain Fatty Acid (EC 4.2.1.74), encoded by (ACAA1 and HSD17B4 and ACOX1) or (ACAA1 and EHHADH and ACOX1).
- (4Z,7Z,10Z,13Z,16Z,19Z)-docosahexaenoyl-CoA + CoA + H2O + NAD+ → acetyl-CoA + H+ + NADH + (5Z,8Z,11Z,14Z,17Z)-eicosapentaenoyl-CoA in the peroxisome. Beta Oxidation of Long Chain Fatty Acid (EC 4.2.1.74), encoded by (ACAA1 and HSD17B4 and ACOX1) or (ACAA1 and EHHADH and ACOX1).
- CoA + FAD + H2O + hexacosanoyl-CoA + NAD+ → acetyl-CoA + FADH2 + H+ + NADH + tetracosanoyl-CoA in the peroxisome. Beta Oxidation of Long Chain Fatty Acid (EC 4.2.1.74), encoded by (ACAA1 and HSD17B4 and ACOX1) or (ACAA1 and EHHADH and ACOX1).
- 2 CoA + 2 FAD + 2 H2O + 2 NAD+ + tetracosanoyl-CoA → 2 acetyl-CoA + eicosanoyl-CoA + 2 FADH2 + 2 H+ + 2 NADH in the peroxisome. Beta Oxidation of Long Chain Fatty Acid (EC 4.2.1.74), encoded by (ACAA1 and HSD17B4 and ACOX1) or (ACAA1 and EHHADH and ACOX1).
- CoA + eicosanoyl-CoA + FAD + H2O + NAD+ → acetyl-CoA + FADH2 + H+ + NADH + stearoyl-CoA in the peroxisome. Beta Oxidation of Long Chain Fatty Acid (EC 4.2.1.74), encoded by (ACAA1 and HSD17B4 and ACOX1) or (ACAA1 and EHHADH and ACOX1).
- CoA + FAD + H2O + NAD+ + stearoyl-CoA → acetyl-CoA + FADH2 + H+ + NADH + palmitoyl-CoA in the peroxisome. Beta Oxidation of Long Chain Fatty Acid (EC 2.3.1.16), encoded by (ACAA1 and HSD17B4 and ACOX1) or (ACAA1 and EHHADH and ACOX1).
- 4 CoA + 4 FAD + 4 H2O + 4 NAD+ + palmitoyl-CoA → 4 acetyl-CoA + 4 FADH2 + 4 H+ + 4 NADH + octanoyl-CoA in the peroxisome. Beta Oxidation of Long Chain Fatty Acid (EC 4.2.1.74), encoded by (ACAA1 and HSD17B4 and ACOX1) or (ACAA1 and EHHADH and ACOX1).
- L-carnitine + palmitoyl-CoA ⇌ CoA + L-palmitoylcarnitine in the peroxisome. Palmitoyl Coenzyme A:L-Carnitine O-Palmitoyltransferase (EC 2.3.1.21), encoded by CPT1A and CPT2. PMID 1735445, 1988962, 2355017, 6361812, 7892212.
- CoA + FAD + H2O + NAD+ + palmitoyl-CoA → acetyl-CoA + FADH2 + H+ + myristoyl-CoA + NADH in the peroxisome. Fatty Acid Beta Oxidation (C16->C14), Peroxisomal, encoded by ACAA1 and EHHADH and HSD17B4 and ACOX1. PMID 11411544, 7876265.
- CoA + FAD + H2O + myristoyl-CoA + NAD+ → acetyl-CoA + FADH2 + H+ + lauroyl-CoA + NADH in the peroxisome. Fatty Acid Beta Oxidation (C14->C12), Peroxisomal, encoded by ACAA1 and EHHADH and HSD17B4 and ACOX1. PMID 11411544.
- CoA + FAD + H2O + lauroyl-CoA + NAD+ → acetyl-CoA + decanoyl-CoA + FADH2 + H+ + NADH in the peroxisome. Fatty Acid Beta Oxidation (C12->C10), Peroxisomal, encoded by ACAA1 and EHHADH and HSD17B4 and ACOX1. PMID 11411544.
- CoA + decanoyl-CoA + FAD + H2O + NAD+ → acetyl-CoA + FADH2 + H+ + NADH + octanoyl-CoA in the peroxisome. Fatty Acid Beta Oxidation (C10->C8), Peroxisomal, encoded by ACAA1 and EHHADH and HSD17B4 and ACOX1. PMID 11411544.
- CoA + FAD + H2O + NAD+ + tetracosanoyl-CoA → acetyl-CoA + docosanoyl-CoA + FADH2 + H+ + NADH in the peroxisome. Fatty Acid Beta Oxidation (C24->C22), Peroxisomal, encoded by ACAA1 and EHHADH and HSD17B4 and ACOX1. PMID 2117919.
- CoA + docosanoyl-CoA + FAD + H2O + NAD+ → acetyl-CoA + eicosanoyl-CoA + FADH2 + H+ + NADH in the peroxisome. Fatty Acid Beta Oxidation (C22->C20), Peroxisomal, encoded by ACAA1 and EHHADH and HSD17B4 and ACOX1. PMID 11124748.
- hexacosanoylcarnitine [cytosol] ⇌ hexacosanoylcarnitine [mitochondria]. Transport into the Mitochondria (Carnitine), encoded by SLC25A20.
- heptadecanoylcarnitine [cytosol] ⇌ heptadecanoylcarnitine [mitochondria]. Heptadecanoate Transport into the Mitochondria (EC 1.1.1.88), encoded by SLC25A20. PMID 14598172.
- cholesterol + PC-LD pool → cholesterol-ester pool + 2-lysolecithin pool in the extracellular. Lecithin-Cholesterol Acyltransferase (EC 2.3.1.43), encoded by LCAT. PMID 11435418, 11966470.
- tetracosanoylcarnitine [cytosol] ⇌ tetracosanoylcarnitine [mitochondria]. Transport into the Mitochondria (Carnitine), encoded by SLC25A20.
- (6Z,9Z)-octadecadienoylcarnitine [cytosol] ⇌ (6Z,9Z)-octadecadienoylcarnitine [mitochondria]. Transport into the Mitochondria (Carnitine) (EC 4.4.1.5), encoded by SLC25A20.
- linoleic-carnitine [cytosol] ⇌ linoleic-carnitine [mitochondria]. Transport into the Mitochondria (Carnitine), encoded by SLC25A20.
- gamma-linolenoylcarnitine [cytosol] ⇌ gamma-linolenoylcarnitine [mitochondria]. Transport into the Mitochondria (Carnitine), encoded by SLC25A20.
- malonyl-CoA + [ACP] ⇌ CoA + malonyl-[ACP] in the mitochondria. Malonyl Coenzyme A-Acp Transacylase, Mitochondrial (EC 2.3.1.39), encoded by MCAT. PMID 12882974.
- (15Z)-tetracosenoylcarnitine [cytosol] ⇌ (15Z)-tetracosenoylcarnitine [mitochondria]. Transport into the Mitochondria (Carnitine) (EC 1.14.13.39), encoded by SLC25A20.
- O-propanoylcarnitine [peroxisome] → O-propanoylcarnitine [cytosol]. Transport into the Cytosol from Peroxisome (Carnitine), no gene assigned. PMID 7654220.
- O-propanoylcarnitine [cytosol] ⇌ O-propanoylcarnitine [mitochondria]. Transport into the Mitochondria from Cytosol (Carnitine), encoded by SLC25A20. PMID 7654220.
- pentadecanoylcarnitine [cytosol] ⇌ pentadecanoylcarnitine [mitochondria]. Pentadecanoate Transport into the Mitochondria (EC 4.2.1.17), encoded by SLC25A20. PMID 14598172.
- H2O + (3R)-phytanoyl-CoA → CoA + H+ + (3R)-phytanic acid in the peroxisome. Peroxisomal Acyl Coenzyme A Thioesterase, encoded by ACOT2. PMID 10944470.
- (6Z,9Z,12Z,15Z)-octadecatetraenoylcarnitine [cytosol] ⇌ (6Z,9Z,12Z,15Z)-octadecatetraenoylcarnitine [mitochondria]. Transport into the Mitochondria (Carnitine) (EC 2.4.99.7), encoded by SLC25A20.
- (9Z,12Z,15Z,18Z,21Z)-tetracosapentaenoylcarnitine [cytosol] ⇌ (9Z,12Z,15Z,18Z,21Z)-tetracosapentaenoylcarnitine [mitochondria]. Transport into the Mitochondria (Carnitine), encoded by SLC25A20.
- (6Z,9Z,12Z,15Z,18Z)-tetracosapentaenoylcarnitine [cytosol] ⇌ (6Z,9Z,12Z,15Z,18Z)-tetracosapentaenoylcarnitine [mitochondria]. Transport into the Mitochondria (Carnitine) (EC 3.6.1.15), encoded by SLC25A20.
- (9Z,12Z,15Z,18Z)-tetracosatetraenoylcarnitine [cytosol] ⇌ (9Z,12Z,15Z,18Z)-tetracosatetraenoylcarnitine [mitochondria]. Transport into the Mitochondria (Carnitine), encoded by SLC25A20.
- (5Z,8Z,11Z,14Z,17Z)-eicosapentaenoylcarnitine [cytosol] ⇌ (5Z,8Z,11Z,14Z,17Z)-eicosapentaenoylcarnitine [mitochondria]. Transport into the Mitochondria (Carnitine) (EC 1.11.1.7), encoded by SLC25A20.
- tetradecenoylcarnitine(5) [cytosol] ⇌ tetradecenoylcarnitine(5) [mitochondria]. Transport into the Mitochondria (Carnitine) (EC 2.7.1.28), encoded by SLC25A20.
- ATP + CoA + palmitolate → AMP + PPi + (2E)-hexadecenoyl-CoA in the endoplasmic reticulum. Long-Chain-Fatty-Acid---Coa Ligase (EC 6.2.1.3), encoded by ACSL4 or ACSL3 or ACSBG2 or SLC27A2 or ACSL1 or ACSL6 or ACSL5. PMID 8584017.
- ATP + CoA + 8 H+ + stearidonic acid → AMP + PPi + stearoyl-CoA in the endoplasmic reticulum. Long-Chain-Fatty-Acid---Coa Ligase (EC 6.2.1.3), encoded by ACSL4 or ACSL3 or ACSBG2 or SLC27A2 or ACSL1 or ACSL6 or ACSL5. PMID 8584017.
- ATP + CoA + linolenate → AMP + gamma-linolenoyl-CoA + PPi in the endoplasmic reticulum. Long-Chain-Fatty-Acid---Coa Ligase (EC 6.2.1.3), encoded by ACSL4 or ACSL3 or ACSBG2 or SLC27A2 or ACSL1 or ACSL6 or ACSL5. PMID 8584017.
- gamma-linolenoyl-CoA + H+ + malonyl-CoA → CO2 + CoA + 3-oxo-dihomo-gamma-linolenoyl-CoA in the endoplasmic reticulum. MAR03393 (EC 3.3.2.9), encoded by ELOVL5 or ELOVL1 or ELOVL6 or ELOVL2. PMID 10970790.
- 3-oxooleoyl-CoA + CoA → acetyl-CoA + palmitoleoyl-CoA in the mitochondria. Long-Chain-Acyl Coenzyme A Dehydrogenase (EC 2.3.1.86), encoded by HADHB or ACAA2.
- NAD+ + (3S)-3-hydroxylinoleoyl-CoA ⇌ H+ + NADH + 3-oxolinoleoyl-CoA in the cytosol. 3-Hydroxyacyl Coenzyme A Dehydrogenase (EC 1.1.1.35), no gene assigned. PMID 7846063.
- ATP + CoA + linoleate → AMP + linoleoyl-CoA + PPi in the mitochondria. Long-Chain-Fatty-Acid- Coenzyme A Ligase (EC 6.2.1.3), encoded by ACSL4 or ACSL3 or ACSL1 or ACSL6 or ACSL5. PMID 10479480, 10675551, 11707336, 9784915.
- 5 CoA + 3 FAD + 5 H2O + linoleoyl-CoA + 5 NAD+ → 5 acetyl-CoA + 3 FADH2 + 5 H+ + 5 NADH + octanoyl-CoA in the mitochondria. Beta Oxidation of Fatty Acid (EC 4.2.1.74), encoded by ACADM or ACADS.
- FAD + H2O + linoleoyl-CoA → FADH2 + 3-Hydroxyoctadecadienoyl Coenzyme A in the mitochondria. Fatty Acid Beta Oxidation (C18:2->C18:2Oh), Mitochondrial, encoded by ACADVL and HADHA. PMID 9510849.
- 3-Hydroxyoctadecadienoyl Coenzyme A [mitochondria] ⇌ 3-Hydroxyoctadecadienoyl Coenzyme A [cytosol]. Transport of 3-Hydroxyoctadecadienoyl Coenzyme A from Mitochondria into Cytosol, encoded by DBI. PMID 20511713, 11859412, 16908521, 8001684.
- ATP + CoA + linoleate → AMP + linoleoyl-CoA + PPi in the peroxisome. Long-Chain-Fatty-Acid- Coenzyme A Ligase (EC 6.2.1.3), encoded by ACSL4 or ACSL3 or SLC27A2 or ACSL1 or ACSL6 or ACSL5. PMID 10479480, 10675551, 11707336, 9784915.
- L-carnitine + linoleoyl-CoA → CoA + linoleic-carnitine in the peroxisome. Palmitoyl Coenzyme A:L-Carnitine O-Palmitoyltransferase (EC 2.3.1.21), encoded by CPT1A and CPT2. PMID 1735445, 1988962, 2355017, 6361812, 7892212.
- NAD+ + (3S)-3-hydroxy-cis,cis-palmito-7,10-dienoyl-CoA ⇌ H+ + NADH + 3-oxo-cis,cis-7,10-hexadecadienoyl-CoA in the cytosol. 3-Hydroxyacyl Coenzyme A Dehydrogenase (EC 1.1.1.35), no gene assigned. PMID 10407780, 7775433.
- NAD+ + 3(S)-hydroxy-(5Z,8Z)-tetradecadienoyl-CoA ⇌ H+ + NADH + 3-oxo-cis,cis-5,8-tetradecadienoyl-CoA in the cytosol. 3-Hydroxyacyl Coenzyme A Dehydrogenase (EC 1.1.1.35), no gene assigned. PMID 11451959.
- NAD+ + (3S)-3-hydroxydodec-cis-6-enoyl-CoA ⇌ H+ + NADH + 3-oxolaur-6-cis-enoyl-CoA in the cytosol. 3-Hydroxyacyl Coenzyme A Dehydrogenase (EC 1.1.1.35), no gene assigned. PMID 11451959.
- NAD+ + (S)-3-hydroxypalmitoleoyl-CoA ⇌ H+ + NADH + 3-oxopalmitoleoyl-CoA in the cytosol. 3-Hydroxyacyl Coenzyme A Dehydrogenase (EC 1.1.1.35), no gene assigned. PMID 11427448, 7923814, 8319713, 9920399.
- NAD+ + cis-(3S)-hydroxytetradec-7-enoyl-CoA ⇌ H+ + NADH + 3-oxomyrist-7-enoyl-CoA in the cytosol. 3-Hydroxyacyl Coenzyme A Dehydrogenase (EC 1.1.1.35), no gene assigned. PMID 11427448, 7923814, 8319713, 9920399.
- NAD+ + 3(S)-3-Hydroxydodecen-(5Z)-Oyl Coenzyme A ⇌ H+ + NADH + 3-Oxolaur-Cis-5-Enoyl Coenzyme A in the cytosol. 3-Hydroxyacyl Coenzyme A Dehydrogenase (EC 1.1.1.35), no gene assigned. PMID 11427448.
- ATP + CoA + palmitolate → AMP + palmitoleoyl-CoA + PPi in the mitochondria. Long-Chain-Fatty-Acid- Coenzyme A Ligase (EC 6.2.1.3), encoded by ACSL4 or ACSL3 or ACSL1 or ACSL6 or ACSL5. PMID 10479480, 9784915.
- ATP + CoA + palmitolate → AMP + palmitoleoyl-CoA + PPi in the peroxisome. Long-Chain-Fatty-Acid- Coenzyme A Ligase (EC 6.2.1.3), encoded by ACSL4 or ACSL3 or SLC27A2 or ACSL1 or ACSL6 or ACSL5. PMID 10479480, 9784915.
- FADH2 + Trans,Cis-Dodeca-2,5-Dienoyl Coenzyme A ⇌ (5Z)-dodecenoyl-CoA + FAD in the mitochondria. MAR03291 (EC 1.3.99.3), encoded by ACADL or ACADM or ACOX1 or ACADSB. PMID 1047780, 11135616, 8973539.
- FADH2 + Trans,Cis-Dodeca-2,5-Dienoyl Coenzyme A ⇌ (5Z)-dodecenoyl-CoA + FAD in the peroxisome. MAR03295 (EC 1.3.99.3), encoded by ACOX3 or ACOX1. PMID 1047780, 11135616, 8973539.
- H2O + Trans,Cis-Dodeca-2,5-Dienoyl Coenzyme A ⇌ 3(S)-3-Hydroxydodecen-(5Z)-Oyl Coenzyme A in the mitochondria. Enoyl Coenzyme A Hydratase (EC 4.2.1.17), encoded by HADHA or ECHS1 or HADHB. PMID 10407780, 7923814, 9568246, 9920399.
- NAD+ + 3(S)-3-Hydroxydodecen-(5Z)-Oyl Coenzyme A ⇌ H+ + NADH + 3-Oxolaur-Cis-5-Enoyl Coenzyme A in the mitochondria. 3-Hydroxyacyl Coenzyme A Dehydrogenase (EC 1.1.1.35), encoded by HADHA or HSD17B10. PMID 11427448.
- H2O + Trans,Cis-Dodeca-2,5-Dienoyl Coenzyme A ⇌ 3(S)-3-Hydroxydodecen-(5Z)-Oyl Coenzyme A in the peroxisome. Enoyl Coenzyme A Hydratase (EC 4.2.1.17), encoded by EHHADH. PMID 10407780, 7923814, 9568246, 9920399.
- NAD+ + 3(S)-3-Hydroxydodecen-(5Z)-Oyl Coenzyme A ⇌ H+ + NADH + 3-Oxolaur-Cis-5-Enoyl Coenzyme A in the peroxisome. 3-Hydroxyacyl Coenzyme A Dehydrogenase (EC 1.1.1.35), encoded by EHHADH or HSD17B4. PMID 11427448.
- cis,cis-myristo-5,8-dienoyl-CoA + O2 → H2O2 + trans-2-cis,cis-5,8-tetradecatrienoyl-CoA in the mitochondria. Acyl Coenzyme A Oxidase (EC 1.3.3.6), encoded by ACOX1. PMID 10407780, 7775433.
- trans-2-cis,cis-5,8-tetradecatrienoyl-CoA ⇌ (3E,5Z,8Z)-Tetradecatrienoyl Coenzyme A in the mitochondria. Dodecenoyl Coenzyme A Isomerase (EC 5.3.3.8), encoded by ECI1 or ECI2. PMID 10407780, 7775433.
- (3E,5Z,8Z)-Tetradecatrienoyl Coenzyme A ⇌ Trans-2-Cis,Cis-4,8-Tetradecatrienoyl Coenzyme A in the mitochondria. MAR03376 (EC 2.3.1.16), encoded by ECH1. PMID 10407780, 7775433.
- H+ + NADPH + Trans-2-Cis,Cis-4,8-Tetradecatrienoyl Coenzyme A ⇌ NADP+ + Trans-3-Cis-8-Tetradecadienoyl Coenzyme A in the mitochondria. 2,4-Dienoyl Coenzyme A Reductase (NADPH) (EC 1.3.1.34), encoded by DECR1. PMID 10407780, 7775433.
- Trans-2-Cis-8-Tetradecadienoyl Coenzyme A ⇌ Trans-3-Cis-8-Tetradecadienoyl Coenzyme A in the mitochondria. Dodecenoyl Coenzyme A Isomerase (EC 5.3.3.8), encoded by ECI1 or ECI2. PMID 10407780, 7775433.
- H2O + Trans-2-Cis-8-Tetradecadienoyl Coenzyme A ⇌ (3S)-3-Hydroxy-Cis-8-Tetradecenoyl Coenzyme A in the mitochondria. Enoyl Coenzyme A Hydratase (EC 4.2.1.17), encoded by HADHA or ECHS1 or HADHB. PMID 10407780, 7775433.
- NAD+ + (3S)-3-Hydroxy-Cis-8-Tetradecenoyl Coenzyme A ⇌ H+ + NADH + 3-Oxo-Cis-8-Tetradecenoyl Coenzyme A in the mitochondria. 3-Hydroxyacyl Coenzyme A Dehydrogenase (EC 1.1.1.35), encoded by HADHA or HSD17B10. PMID 10407780, 7775433.
- ATP + CoA + (3S)-phytanic acid → AMP + PPi + 3(S)-Phytanoyl Coenzyme A in the cytosol. Phytanate- Coenzyme A Ligase (EC 6.2.1.24), no gene assigned. PMID 11356164.
- ATP + CoA + (3S)-phytanic acid → AMP + PPi + 3(S)-Phytanoyl Coenzyme A in the peroxisome. Phytanate- Coenzyme A Ligase (EC 6.2.1.24), encoded by SLC27A2. PMID 11356164.
- AKG + O2 + 3(S)-Phytanoyl Coenzyme A → CO2 + succinate + 3(S)-2-Hydroxyphytanoyl Coenzyme A in the peroxisome. Phytanoyl Coenzyme A Dioxygenase (EC 1.14.11.18), encoded by PHYH. PMID 8954107.
- 3(S)-2-Hydroxyphytanoyl Coenzyme A ⇌ 2(S)-pristanal + formyl-CoA in the peroxisome. MAR03385 (EC 1.2.1.3), encoded by HACL1. PMID 10468558.
- 2(S)-pristanal + H2O + NAD+ ⇌ 2 H+ + NADH + (2S)-pristanic acid in the peroxisome. Long-Chain-Aldehyde Dehydrogenase (EC 1.2.1.48), encoded by ALDH3A2. PMID 11356164, 9662422.
- ATP + CoA + (2S)-pristanic acid → (2S)-pristanoyl-CoA + AMP + PPi in the peroxisome. Long-Chain-Fatty-Acid- Coenzyme A Ligase (EC 6.2.1.3), encoded by ACSL4 or ACSBG1 or ACOT2 or ACSL3 or ACSBG2 or SLC27A2 or ACSL1 or ACSL6 or ACOT4 or ACSL5. PMID 11060359, 11356164.
- ATP + CoA + (2S)-pristanic acid → AMP + PPi + Pristanoyl Coenzyme A in the peroxisome. Fatty Acid Activation (C15), Peroxisomal, encoded by SLC27A2. PMID 11591435, 10198260.
- 3 CoA + 2 FAD + 3 H2O + 3 NAD+ + Pristanoyl Coenzyme A → acetyl-CoA + 2 FADH2 + 5 H+ + 3 NADH + 2 propanoyl-CoA + 4,8-Dimethylnonanoyl Coenzyme A in the peroxisome. Peroxisomal Lumped Long Chain Fatty Acid Oxidation (EC 3.1.4.17), encoded by ACAA1 and ACOX3 and EHHADH and HSD17B4. PMID 11591435, 12814641, 15599942, 1679347, 7487879, 8188243.
- L-carnitine + 4,8-Dimethylnonanoyl Coenzyme A ⇌ CoA + 4,8-dimethylnonanoylcarnitine in the peroxisome. Carnitine Dimethyl Nonanoyl Transferase, Revsible, Peroxisomal (EC 2.3.1.7), encoded by CROT or CRAT. PMID 15464416, 7829107.
- H2O + Pristanoyl Coenzyme A → CoA + H+ + (2S)-pristanic acid in the peroxisome. Peroxisomal Acyl Coenzyme A Thioesterase, encoded by ACOT2. PMID 10944470.
- CoA + FAD + H2O + NAD+ + Pristanoyl Coenzyme A → 4,8,12-trimethyltridecanoyl-CoA + FADH2 + H+ + NADH + propanoyl-CoA in the peroxisome. Fatty Acid Beta Oxidation (C15Br->C13Br), Peroxisomal, encoded by ACAA1 and ACOX3 and EHHADH and HSD17B4. PMID 11591435.
- 4,8,12-trimethyltridecanoyl-CoA + CoA + FAD + H2O + NAD+ → acetyl-CoA + FADH2 + H+ + NADH + 2,6,10-Trimethyl Undecanoyl Coenzyme A in the peroxisome. Fatty Acid Beta Oxidation (C13Br->C11Br), Peroxisomal, encoded by ACAA1 and ACOX3 and EHHADH and HSD17B4. PMID 11591435.
- CoA + FAD + H2O + NAD+ + 2,6,10-Trimethyl Undecanoyl Coenzyme A → FADH2 + H+ + NADH + propanoyl-CoA + 4,8-Dimethylnonanoyl Coenzyme A in the peroxisome. Fatty Acid Beta Oxidation (C11Br->C9Br), Peroxisomal, encoded by ACAA1 and ACOX3 and EHHADH and HSD17B4. PMID 11591435.
- (2R)-pristanic acid + ATP + CoA → AMP + PPi + (2R)-pristanoyl-CoA in the cytosol. MAR03390 (EC 1.14.13.30), no gene assigned. PMID 11356164.
- H+ + NADPH + trans-2-cis,cis,cis-8,11,14-eicosatetraenoyl-CoA ⇌ dihomo-gamma-linolenoyl-CoA + NADP+ in the endoplasmic reticulum. MAR03394 (EC 3.3.2.9), encoded by ELOVL1. PMID 10970790.
- dihomo-gamma-linolenoyl-CoA + H+ + malonyl-CoA → CO2 + CoA + 3-oxo-docosa-cis,cis,cis-10,13,16-trienoyl-CoA in the endoplasmic reticulum. MAR03494, encoded by ELOVL5 or ELOVL1 or ELOVL6 or ELOVL2. PMID 10970790.
- H+ + NADPH + 3-oxo-docosa-cis,cis,cis-10,13,16-trienoyl-CoA ⇌ NADP+ + 3(S)-hydroxy-10,13,16-all-cis-docosatrienoyl-CoA in the endoplasmic reticulum. MAR03495 (EC 6.2.1.3), encoded by ELOVL1. PMID 10970790.
- 3(S)-hydroxy-10,13,16-all-cis-docosatrienoyl-CoA ⇌ H2O + trans,cis,cis,cis-2,10,13,16-docosatetraenoyl-CoA in the endoplasmic reticulum. MAR03496 (EC 1.3.1.70), encoded by ELOVL1. PMID 10970790.
- H+ + NADPH + trans,cis,cis,cis-2,10,13,16-docosatetraenoyl-CoA ⇌ 10,13,16-docosatrienoyl-CoA + NADP+ in the endoplasmic reticulum. MAR03497 (EC 2.3.1.16), encoded by ELOVL1. PMID 10970790.
- (6Z,9Z,12Z,15Z)-octadecatetraenoyl-CoA + H+ + malonyl-CoA → CO2 + CoA + 3-keto-eicosa-8,11,14,17-all-cis-tetraenoyl-CoA in the endoplasmic reticulum. MAR03399 (EC 3.3.2.9), encoded by ELOVL5 or ELOVL1 or ELOVL6 or ELOVL2. PMID 10970790.
- H+ + NADPH + 3-keto-eicosa-8,11,14,17-all-cis-tetraenoyl-CoA ⇌ NADP+ + 3(S)-hydroxy-all-cis-8,11,14,17-eicosatetraenoyl-CoA in the endoplasmic reticulum. MAR03401 (EC 3.1.3.59), encoded by ELOVL1. PMID 10970790.
- 3(S)-hydroxy-all-cis-8,11,14,17-eicosatetraenoyl-CoA ⇌ H2O + eicosa-(2E,8Z,11Z,14Z,17Z)-pentaenoyl-CoA in the endoplasmic reticulum. MAR03402, encoded by ELOVL1. PMID 10970790.
- H+ + NADPH + eicosa-(2E,8Z,11Z,14Z,17Z)-pentaenoyl-CoA ⇌ (8Z,11Z,14Z,17Z)-eicosatetraenoyl-CoA + NADP+ in the endoplasmic reticulum. MAR03395, encoded by ELOVL1. PMID 10970790.
- (8Z,11Z,14Z,17Z)-eicosatetraenoyl-CoA + H+ + malonyl-CoA → CO2 + CoA + 3-oxo-docosa-10,13,16,19-all-cis-tetraenoyl-CoA in the endoplasmic reticulum. MAR03500, encoded by ELOVL5 or ELOVL1 or ELOVL6 or ELOVL2. PMID 10970790.
- H+ + NADPH + 3-oxo-docosa-10,13,16,19-all-cis-tetraenoyl-CoA ⇌ NADP+ + 3(S)-hydroxy-docosa-10,13,16,19-all-cis-tetraenoyl-CoA in the endoplasmic reticulum. MAR03502 (EC 6.2.1.3), encoded by ELOVL1. PMID 10970790.
- 3(S)-hydroxy-docosa-10,13,16,19-all-cis-tetraenoyl-CoA ⇌ H2O + trans,cis,cis,cis,cis-2,10,13,16,19-docosapentaenoyl-CoA in the endoplasmic reticulum. MAR03504, encoded by ELOVL1. PMID 10970790.
- H+ + NADPH + trans,cis,cis,cis,cis-2,10,13,16,19-docosapentaenoyl-CoA ⇌ 10,13,16,19-docosatetraenoyl-CoA + NADP+ in the endoplasmic reticulum. MAR03499 (EC 1.1.1.35), encoded by ELOVL1. PMID 10970790.
- 10,13,16,19-docosatetraenoyl-CoA + H+ + malonyl-CoA → CO2 + CoA + 3-oxo-tetracosa-12,15,18,21-all-cis-tetraenoyl-CoA in the endoplasmic reticulum. MAR03516, encoded by ELOVL5 or ELOVL1 or ELOVL6 or ELOVL2. PMID 10970790.
- H+ + NADPH + 3-oxo-tetracosa-12,15,18,21-all-cis-tetraenoyl-CoA ⇌ NADP+ + 3(S)-hydroxy-tetracosa-12,15,18,21-all-cis-tetraenoyl-CoA in the endoplasmic reticulum. MAR03518, encoded by ELOVL1. PMID 10970790.
- H+ + NADPH + 3-oxo-tetracosa-9,12,15,18-all-cis-tetraenoyl-CoA ⇌ NADP+ + 3(S)-hydroxy-tetracosa-12,15,18,21-all-cis-tetraenoyl-CoA in the endoplasmic reticulum. MAR03474 (EC 6.2.1.3), encoded by ELOVL1. PMID 10970790.

Subsystem: Fatty acid oxidation